Purine metabolism in Alistipes senegalensis (metagenomic species pangenome msp_0381)
Subsystem of Gut microbiome atlas model msp_0381, a genome-scale metabolic model of Alistipes senegalensis (metagenomic species pangenome msp_0381). It holds 62 reactions.
The model file names no subsystems; reactions are grouped by the subsystem or pathway that their identifiers have in BiGG, VMH, KEGG or MetaCyc, so a group may be only a fragment of its pathway.

reaction | equation | compartment | EC | gene rule | PMID
rxn00062: ATP phosphohydrolase (protein-secreting) | H2O + ATP → ADP + Phosphate + H+ | cytosol | 3.6.1.3, 3.6.1.5, 3.6.1.8, 3.6.1.15, 3.6.3.1, 3.6.3.2, 3.6.3.3, 3.6.3.4, 3.6.3.5, 3.6.3.6, 3.6.3.7, 3.6.3.8, 3.6.3.9, 3.6.3.10, 3.6.3.11, 3.6.3.12, 3.6.3.14, 3.6.3.15, 3.6.3.16, 3.6.3.17, 3.6.3.18, 3.6.3.19, 3.6.3.20, 3.6.3.21, 3.6.3.22, 3.6.3.23, 3.6.3.24, 3.6.3.25, 3.6.3.26, 3.6.3.27, 3.6.3.28, 3.6.3.29, 3.6.3.30, 3.6.3.31, 3.6.3.32, 3.6.3.33, 3.6.3.34, 3.6.3.35, 3.6.3.36, 3.6.3.37, 3.6.3.38, 3.6.3.39, 3.6.3.40, 3.6.3.41, 3.6.3.42, 3.6.3.43, 3.6.3.44, 3.6.3.46, 3.6.3.47, 3.6.3.48, 3.6.3.49, 3.6.3.50, 3.6.3.51, 3.6.3.52, 3.6.3.53, 3.6.4.1, 3.6.4.2, 3.6.4.3, 3.6.4.4, 3.6.4.5, 3.6.4.6, 3.6.4.7, 3.6.4.8, 3.6.4.9, 3.6.4.10, 3.6.4.11, 3.6.1.- | - | -
rxn00065: ATP pyrophosphate-lyase (cyclizing) | ATP → PPi + cAMP | cytosol | 4.6.1.1 | - | -
rxn00140: Adenosine 3',5'-phosphate 5'-nucleotidohydrolase | H2O + cAMP → AMP | cytosol | 3.1.4.17 | - | -
rxn00097: ATP:AMP phosphotransferase | ATP + AMP ⇌ 2 ADP | cytosol | 2.7.4.3 | - | -
rxn00101: Urea amidohydrolase | H2O + 2 H+ + Urea → CO2 + 2 NH3 | cytosol | 3.5.1.5 | - | -
rxn00131: AMP phosphoribohydrolase | H2O + AMP ⇌ ribose-5-phosphate + Adenine | cytosol | 3.2.2.4 | - | -
rxn00139: AMP:pyrophosphate phosphoribosyltransferase | PRPP + Adenine → PPi + AMP | cytosol | 2.4.2.7, 2.4.2.8 | - | -
rxn01138: Adenosine:orthophosphate ribosyltransferase | Phosphate + H+ + Adenosine ⇌ Adenine + Ribose 1-phosphate | cytosol | 2.4.2.1 | - | -
rxn01859: Deoxyadenosine:orthophosphate ribosyltransferase | Phosphate + H+ + Deoxyadenosine ⇌ Adenine + deoxyribose-1-phosphate | cytosol | 2.4.2.1, 2.4.2.4 | - | -
rxn01446: Deoxyguanosine:orthophosphate ribosyltransferase | Phosphate + H+ + Deoxyguanosine ⇌ Guanine + deoxyribose-1-phosphate | cytosol | 2.4.2.1, 2.4.2.4 | - | -
rxn00915: GMP:pyrophosphate phosphoribosyltransferase | PRPP + Guanine → PPi + GMP | cytosol | 2.4.2.7, 2.4.2.8, 2.4.2.22 | - | -
rxn00239: ATP:(d)GMP phosphotransferase | ATP + GMP ⇌ ADP + GDP | cytosol | 2.7.4.8 | - | -
rxn00913: Guanosine 5'-monophosphate phosphohydrolase | H2O + GMP → Phosphate + H+ + Guanosine | cytosol | 3.1.3.5, 3.1.3.5 | - | -
rxn01548: guanosine:orthophosphate ribosyltransferase | Phosphate + H+ + Guanosine ⇌ Guanine + Ribose 1-phosphate | cytosol | 2.4.2.1, 2.4.2.15 | - | -
rxn01225: Guanine aminohydrolase | H2O + H+ + Guanine → NH3 + XAN | cytosol | 3.5.4.3 | - | -
rxn01544: XMP:pyrophosphate phosphoribosyltransferase | PRPP + XAN → PPi + XMP | cytosol | 2.4.2.22, 2.4.2.8 | - | -
rxn00834: IMP:NAD+ oxidoreductase | H2O + NAD + IMP ⇌ NADH + H+ + XMP | cytosol | 1.1.1.205 | - | -
rxn00916: Xanthosine-5'-phosphate:ammonia ligase (AMP-forming) | ATP + NH3 + XMP ⇌ PPi + AMP + H+ + GMP | cytosol | 6.3.4.1, 6.3.5.2 | - | -
rxn00917: Xanthosine-5'-phosphate:L-glutamine amido-ligase (AMP-forming) | H2O + ATP + L-Glutamine + XMP → PPi + AMP + L-Glutamate + H+ + GMP | cytosol | 6.3.5.2 | - | -
rxn01961: Xanthosine 5'-phosphate phosphohydrolase | H2O + XMP → Phosphate + H+ + Xanthosine | cytosol | 3.1.3.5, 3.1.3.5 | - | -
rxn01649: Xanthosine:orthophosphate ribosyltransferase | Phosphate + H+ + Xanthosine ⇌ XAN + Ribose 1-phosphate | cytosol | 2.4.2.1 | - | -
rxn01358: inosine:orthophosphate ribosyltransferase | Phosphate + H+ + Inosine ⇌ HYXN + Ribose 1-phosphate | cytosol | 2.4.2.1, 2.4.2.15 | - | -
rxn00836: IMP:pyrophosphate phosphoribosyltransferase | PRPP + HYXN → PPi + IMP | cytosol | 2.4.2.8 | - | -
rxn00831: Inosine 5'-monophosphate phosphohydrolase | H2O + IMP → Phosphate + H+ + Inosine | cytosol | 3.1.3.5, 3.1.3.5 | - | -
rxn00832: IMP 1,2-hydrolase (decyclizing) | H2O + IMP ⇌ FAICAR | cytosol | 3.5.4.10 | - | -
rxn00838: IMP:L-aspartate ligase (GDP-forming) | GTP + L-Aspartate + IMP ⇌ Phosphate + GDP + 2 H+ + Adenylosuccinate | cytosol | 6.3.4.4 | - | -
rxn00800: N6-(1,2-Dicarboxyethyl)AMP AMP-lyase | Adenylosuccinate ⇌ AMP + Fumarate | cytosol | 4.3.2.2 | - | -
rxn03136: 1-(5'-Phosphoribosyl)-5-amino-4-(N-succinocarboxamide)-imidazole | SAICAR ⇌ Fumarate + AICAR | cytosol | 4.3.2.2 | - | -
rxn03137: 10-Formyltetrahydrofolate:5'-phosphoribosyl-5-amino-4- | 10-Formyltetrahydrofolate + AICAR → Tetrahydrofolate + FAICAR | cytosol | 2.1.2.3 | - | -
rxn01985: Deoxyinosine:orthophosphate ribosyltransferase | Phosphate + H+ + Deoxyinosine ⇌ HYXN + deoxyribose-1-phosphate | cytosol | 2.4.2.1, 2.4.2.4 | - | -
rxn00132: Adenosine 5'-monophosphate phosphohydrolase | H2O + AMP → Phosphate + H+ + Adenosine | cytosol | 3.1.3.5, 3.1.3.5 | - | -
rxn00134: ATP:adenosine 5'-phosphotransferase | ATP + Adenosine → ADP + AMP | cytosol | 2.7.1.20, 2.7.1.74 | - | -
rxn00133: P1,P4-Bis(5'-adenosyl) tetraphosphate nucleotidohydrolase | H2O + AppppA → ATP + AMP | cytosol | 3.6.1.17 | - | -
rxn00301: Guanosine 5'-triphosphate pyrophosphohydrolase | H2O + GTP → PPi + GMP | cytosol | 3.6.1.8, 3.6.1.19 | - | -
rxn00303: ATP:GTP 3'-pyrophosphotransferase | ATP + GTP → AMP + Guanosine 5'-triphosphate,3'-diphosphate | cytosol | 2.7.6.5 | - | -
rxn00304: GTP:pyruvate O2-phosphotransferase | GDP + Phosphoenolpyruvate → Pyruvate + GTP | cytosol | 2.7.1.40 | - | -
rxn00307: GTP pyrophosphate-lyase (cyclizing) | GTP → PPi + cGMP | cytosol | 4.6.1.1, 4.6.1.2 | - | -
rxn00379: ATP:sulfate adenylyltransferase | ATP + Sulfate + H+ → PPi + APS | cytosol | 2.7.7.4 | - | -
rxn00361: ATP:adenylylsulfate 3'-phosphotransferase | ATP + APS → ADP + 3-phosphoadenylylsulfate | cytosol | 2.7.1.25 | - | -
rxn00514: Inosine 5'-triphosphate pyrophosphohydrolase | H2O + ITP → PPi + IMP | cytosol | 3.6.1.8, 3.6.1.19 | - | -
rxn00775: ADPribose ribophosphohydrolase | H2O + ADPribose → AMP + ribose-5-phosphate | cytosol | 3.6.1.13 | - | -
rxn00790: 5-Phosphoribosylamine:pyrophosphate phosphoribosyltransferase | H2O + L-Glutamine + PRPP → PPi + L-Glutamate + 5-Phosphoribosylamine | cytosol | 2.4.2.14 | - | -
rxn02895: 5-Phospho-D-ribosylamine:glycine ligase (ADP-forming) | ATP + Glycine + 5-Phosphoribosylamine → ADP + Phosphate + H+ + GAR | cytosol | 6.3.4.13 | - | -
rxn03004: 10-Formyltetrahydrofolate:5'-phosphoribosylglycinamide | 10-Formyltetrahydrofolate + GAR → H+ + Tetrahydrofolate + N-Formyl-GAR | cytosol | 2.1.2.2 | - | -
rxn03084: 5'-Phosphoribosylformylglycinamide:L-glutamine amido-ligase | H2O + ATP + L-Glutamine + N-Formyl-GAR → ADP + Phosphate + L-Glutamate + H+ + 5'-Phosphoribosylformylglycinamidine | cytosol | 6.3.5.3 | - | -
rxn02937: 2-(Formamido)-N1-(5-phosphoribosyl)acetamidine cyclo-ligase | ATP + 5'-Phosphoribosylformylglycinamidine ⇌ ADP + Phosphate + H+ + AIR | cytosol | 6.3.3.1 | - | -
rxn05114: 5-amino-1-(5-phospho-D-ribosyl)imidazole:carbon-dioxide ligase | ATP + H2CO3 + AIR → ADP + Phosphate + 2 H+ + 5-phosphoribosyl-5-carboxyaminoimidazole | cytosol | 6.3.4.18 | - | -
rxn01962: XTP pyrophosphohydrolase | H2O + XTP → PPi + XMP | cytosol | 3.6.1.19 | - | -
rxn02518: 2'-Deoxyinosine-5'-triphosphate pyrophosphohydrolase | H2O + dITP → PPi + dIMP | cytosol | 3.6.1.19 | - | -
rxn02521: 2',3'-Cyclic AMP 3'-nucleotidohydrolase | H2O + 2',3'-Cyclic AMP → 3'-AMP | cytosol | 3.1.4.16 | - | -
rxn01139: 3'-Adenosine monophosphate phosphohydrolase | H2O + 3'-AMP → Phosphate + H+ + Adenosine | cytosol | 3.1.3.6 | - | -
rxn03147: 1-(5-Phosphoribosyl)-5-amino-4-carboxyimidazole:L-aspartate ligase | ATP + L-Aspartate + 5'-Phosphoribosyl-4-carboxy-5-aminoimidazole → ADP + Phosphate + 2 H+ + SAICAR | cytosol | 6.3.2.6 | - | -
rxn03483: 2',3'-Cyclic GMP 3'-nucleotidohydrolase | H2O + 2',3'-Cyclic GMP → Gp | cytosol | 3.1.4.16 | - | -
rxn01549: Guanosine 3'-phosphate phosphohydrolase | H2O + Gp → Phosphate + H+ + Guanosine | cytosol | 3.1.3.6 | - | -
rxn05115: 5-carboxyamino-1-(5-phospho-D-ribosyl)imidazole carboxymutase | 5'-Phosphoribosyl-4-carboxy-5-aminoimidazole → H+ + 5-phosphoribosyl-5-carboxyaminoimidazole | cytosol | 5.4.99.18 | - | -
rxn05233: Ribonucleotide reductase: GDP | GDP + trdrd → H2O + dGDP + trdox | cytosol | 1.17.4.1 | - | -
rxn01354: dATP:pyruvate O2-phosphotransferase | Phosphoenolpyruvate + dGDP → Pyruvate + dGTP | cytosol | 2.7.1.40 | - | -
rxn01351: 2'-Deoxyguanosine 5'-triphosphate pyrophosphohydrolase | H2O + dGTP → PPi + dGMP | cytosol | 3.6.1.19 | - | -
rxn01445: 2'-Deoxyguanosine 5'-monophosphate phosphohydrolase | H2O + dGMP → Phosphate + H+ + Deoxyguanosine | cytosol | 3.1.3.5, 3.1.3.5 | - | -
rxn01352: dGTP triphosphohydrolase | H+ + Deoxyguanosine + Triphosphate → H2O + dGTP | cytosol | 3.1.5.1 | - | -
rxn01509: ATP:(d)GMP phosphotransferase | ATP + dGMP ⇌ ADP + dGDP | cytosol | 2.7.4.12, 2.7.4.8 | - | -
rxn05234: Ribonucleotide reductase: GTP | GTP + trdrd → H2O + dGTP + trdox | cytosol | 1.17.4.2 | - | -